180_genome (pavan-kumar-s/community_modelling): photosynthesis light reactions
Organism: an organism or community that the file does not name
4 reactions and 1 gene.

1. Plastoquinol:oxidized-plastocyanin oxidoreductase (rxn11995_c0), EC 7.1.1.6, 1.10.9.1
   Plastoquinol-1 + 2 Oxidized plastocyanin → 2 H+ + 2 Reduced plastocyanin + Plastoquinone-1  (cytosol)
   Genes: NODE_1_996061_994772

2. Plastoquinol:oxidized-plastocyanin oxidoreductase (rxn12059_c0), EC 7.1.1.6, 1.10.9.1
   2 Oxidized plastocyanin + Plastoquinol-9 → 2 H+ + 2 Reduced plastocyanin + Plastoquinone A  (cytosol)
   Genes: NODE_1_996061_994772

3. plastoquinol-plastocyanin reductase (rxn20595_c0), EC 7.1.1.6, 1.10.9.1
   2 H+ [cytosol] + 2 Oxidized-Plastocyanins [cytosol] + (all-E)-2,3-dimethyl-5-(3,7,11,15,19,23,27,31,35-nonamethyl-2,6,10,14,18,22,26,30,34-hexatricontanonaenyl)-1,4-benzenediol [cytosol] → 4 H+ [extracellular space] + (all-E)-2,3-dimethyl-5-(3,7,11,15,19,23,27,31,35-nonamethyl-2,6,10,14,18,22,26,30,34-hexatricontanonaenyl)-2,5-cyclohexadiene-1-4-dione [cytosol] + 2 Plastocyanin-Reduced [cytosol]
   Genes: NODE_1_996061_994772

4. plastoquinol-plastocyanin reductase (rxn37613_c0), EC 7.1.1.6, 1.10.9.1
   2 Oxidized-Plastocyanins + plastoquinol A → 4 H+ + Plastoquinone A + 2 Plastocyanin-Reduced  (cytosol)
   Genes: NODE_1_996061_994772